Citrate cycle (TCA cycle) in Alkalilimnicola ehrlichei (strain MLHE-1)
Subsystem of Path2Models BMID000000140540, a genome-scale metabolic model of Alkalilimnicola ehrlichei (strain MLHE-1). It holds 26 reactions and 45 genes.
The model assigns no subsystems; reactions are grouped by the KEGG pathway of their KEGG reaction, so a group may be only a fragment of its pathway. Arrows are two-way because the pipeline did not curate directions.

- H(+) + oxalatosuccinate(3-) ⇌ CO(2) + 2-oxoglutarate in the intracellular. oxalosuccinate carboxy-lyase (2-oxoglutarate-forming) (EC 1.1.1.41, 1.1.1.42, 4.1.1.-), encoded by Mlg_0262 or Mlg_1121 or Mlg_0664 or MetaCyc_GHAX_2414_MONOMER or MetaCyc_GHAX_1152_MONOMER. KEGG R00268.
- 2 H(+) + CO(2) + 2 reduced ferredoxin + succinyl-CoA(5-) ⇌ CoA + 2 oxidized ferredoxin + 2-oxoglutarate in the intracellular. 2-oxoglutarate:ferredoxin oxidoreductase (decarboxylating) (EC 1.2.7.3), encoded by Mlg_0696 or Mlg_0697 or Mlg_0787 or Mlg_0788 or Mlg_0271 or Mlg_1181 or Mlg_2607 or Mlg_2608 or Mlg_2609. KEGG R01197.
- 2 H(+) + 2-oxoglutarate + Thiamine diphosphate ⇌ CO(2) + 3-Carboxy-1-hydroxypropyl-ThPP in the intracellular. R00621 (EC 1.2.4.2), encoded by Mlg_2609 or Mlg_0271 or Mlg_0696 or Mlg_0697 or Mlg_0787 or Mlg_0788 or Mlg_1181 or Mlg_2607 or Mlg_2608. KEGG R00621.
- [Dihydrolipoyllysine-residue succinyltransferase] S-succinyldihydrolipoyllysine + Thiamine diphosphate ⇌ 3-Carboxy-1-hydroxypropyl-ThPP + Enzyme N6-(lipoyl)lysine in the intracellular. R03316 (EC 1.2.4.2), encoded by Mlg_2609 or Mlg_0271 or Mlg_0696 or Mlg_0697 or Mlg_0787 or Mlg_0788 or Mlg_1181 or Mlg_2607 or Mlg_2608. KEGG R03316.
- H(+) + [Dihydrolipoyllysine-residue acetyltransferase] S-acetyldihydrolipoyllysine + Thiamine diphosphate ⇌ 2-Hydroxyethyl-ThPP + Enzyme N6-(lipoyl)lysine in the intracellular. R03270 (EC 1.2.4.1), encoded by Mlg_0269 or Mlg_2596 or Mlg_0270 or Mlg_0271 or Mlg_1181 or Mlg_2595 or Mlg_2607. KEGG R03270.
- H(+) + H(+) + pyruvate + Thiamine diphosphate ⇌ CO(2) + 2-Hydroxyethyl-ThPP in the intracellular. pyruvate:thiamin diphosphate acetaldehydetransferase (decarboxylating) (EC 1.2.4.1, 2.2.1.6, 4.1.1.1), encoded by Mlg_0269 or Mlg_2596 or Mlg_0543 or Mlg_2038 or Mlg_0270 or Mlg_0271 or Mlg_1181 or Mlg_2595 or Mlg_2607 or MetaCyc_GHAX_270_MONOMER. KEGG R00014.
- CO(2) + ADP + phosphoenolpyruvate ⇌ ATP + oxaloacetate in the intracellular. ATP:oxaloacetate carboxy-lyase (transphosphorylating;phosphoenolpyruvate-forming) (EC 4.1.1.49), encoded by Mlg_2591 or Mlg_0261 or MetaCyc_GHAX_2644_MONOMER. KEGG R00341.
- H2O + acetyl-CoA(4-) + oxaloacetate ⇌ H(+) + CoA + citrate in the intracellular. acetyl-CoA:oxaloacetate C-acetyltransferase (thioester-hydrolysing) (EC 2.3.3.1, 2.3.3.3, 4.1.3.7), encoded by Mlg_2752 or MetaCyc_GHAX_2808_MONOMER. KEGG R00351.
- H2O + cis-aconitate(3-) ⇌ citrate in the intracellular. citrate hydro-lyase (cis-aconitate-forming) (EC 4.2.1.3, 4.2.1.4), encoded by Mlg_1453 or Mlg_1454 or Mlg_2603 or MetaCyc_GHAX_1492_MONOMER or MetaCyc_GHAX_1491_MONOMER or MetaCyc_GHAX_2656_MONOMER. KEGG R01325.
- CoA + citrate + ATP ⇌ acetyl-CoA(4-) + oxaloacetate + ADP + phosphate in the intracellular. acetyl-CoA:oxaloacetate C-acetyltransferase [(pro-S)-carboxymethyl-forming, ADP-phosphorylating] (EC 2.3.3.8, 4.1.3.6), encoded by Mlg_2752. KEGG R00352.
- dihydrolipoylprotein + acetyl-CoA(4-) ⇌ CoA + [Dihydrolipoyllysine-residue acetyltransferase] S-acetyldihydrolipoyllysine in the intracellular. acetyl-CoA:enzyme N6-(dihydrolipoyl)lysine S-acetyltransferase (EC 2.3.1.12), encoded by Mlg_0270 or Mlg_2595 or Mlg_0269 or Mlg_0271 or Mlg_1181 or Mlg_2596 or Mlg_2607. KEGG R02569.
- H(+) + CO(2) + reduced ferredoxin + acetyl-CoA(4-) ⇌ CoA + oxidized ferredoxin + pyruvate in the intracellular. pyruvate:ferredoxin 2-oxidoreductase (CoA-acetylating) (EC 1.2.7.-, 1.2.7.1), encoded by Mlg_0269 or Mlg_0270 or Mlg_0271 or Mlg_1181 or Mlg_2595 or Mlg_2596 or Mlg_2607. KEGG R01196.
- pyruvate + ATP + bicarbonate ⇌ H(+) + oxaloacetate + ADP + phosphate in the intracellular. Pyruvate:carbon-dioxide ligase (ADP-forming) (EC 6.4.1.1), encoded by MetaCyc_GHAX_26_MONOMER. KEGG R00344.
- H(+) + NADH(2-) + oxaloacetate ⇌ NAD(+) + (S)-malate in the intracellular. (S)-malate:NAD+ oxidoreductase (EC 1.1.1.299, 1.1.1.37, 1.1.1.38), encoded by Mlg_0487 or MetaCyc_GHAX_504_MONOMER. KEGG R00342.
- H2O + fumarate(2-) ⇌ (S)-malate in the intracellular. (S)-malate hydro-lyase (fumarate-forming) (EC 4.2.1.2), encoded by Mlg_1359 or Mlg_2412 or MetaCyc_GHAX_1394_MONOMER or MetaCyc_GHAX_2464_MONOMER. KEGG R01082.
- H(+) + NADH(2-) + Enzyme N6-(lipoyl)lysine ⇌ dihydrolipoylprotein + NAD(+) in the intracellular. enzyme N6-(dihydrolipoyl)lysine:NAD+ oxidoreductase (EC 1.8.1.4), encoded by Mlg_0271 or Mlg_1181 or Mlg_2607 or Mlg_0696 or Mlg_0697 or Mlg_0787 or Mlg_0788 or Mlg_2608 or Mlg_2609 or Mlg_0269 or Mlg_0270 or Mlg_2595 or Mlg_2596. KEGG R07618.
- dihydrolipoylprotein + succinyl-CoA(5-) ⇌ CoA + [Dihydrolipoyllysine-residue succinyltransferase] S-succinyldihydrolipoyllysine in the intracellular. succinyl-CoA:enzyme N6-(dihydrolipoyl)lysine S-succinyltransferase (EC 2.3.1.61), encoded by Mlg_2608 or Mlg_0271 or Mlg_0696 or Mlg_0697 or Mlg_0787 or Mlg_0788 or Mlg_1181 or Mlg_2607 or Mlg_2609. KEGG R02570.
- NAD(+) + isocitrate(3-) ⇌ NADH(2-) + CO(2) + 2-oxoglutarate in the intracellular. Isocitrate:NAD+ oxidoreductase (decarboxylating) (EC 1.1.1.286, 1.1.1.41), encoded by Mlg_0664 or Mlg_0262 or Mlg_1121. KEGG R00709.
- H(+) + oxaloacetate + GTP ⇌ CO(2) + GDP(2-) + phosphoenolpyruvate in the intracellular. GTP:oxaloacetate carboxy-lyase (adding GTP;phosphoenolpyruvate-forming) (EC 4.1.1.32), encoded by Mlg_0261 or Mlg_2591. KEGG R00431.
- H(+) + CO(2) + phosphoenolpyruvate + IDP ⇌ ITP(3-) + oxaloacetate in the intracellular. ITP:oxaloacetate carboxy-lyase (adding ITP; phosphoenolpyruvate-forming) (EC 4.1.1.32, 4.1.1.49), encoded by Mlg_0261 or Mlg_2591. KEGG R00726.
- H(+) + phosphate + IDP + succinyl-CoA(5-) ⇌ CoA + succinate(2-) + ITP(3-) in the intracellular. Succinate:CoA ligase (IDP-forming) (EC 6.2.1.4), encoded by Mlg_2547 or Mlg_2548. KEGG R00727.
- ADP + phosphate + succinyl-CoA(5-) ⇌ CoA + succinate(2-) + ATP in the intracellular. Succinate:CoA ligase (ADP-forming) (EC 6.2.1.4, 6.2.1.5), encoded by Mlg_2547 or Mlg_2548. KEGG R00405.
- H(+) + CoA + succinate(2-) + GTP ⇌ GDP(2-) + phosphate + succinyl-CoA(5-) in the intracellular. Succinate:CoA ligase (GDP-forming) (EC 6.2.1.4), encoded by Mlg_2547 or Mlg_2548. KEGG R00432.
- succinate(2-) + Ubiquinone ⇌ Ubiquinol + fumarate(2-) in the intracellular. Succinate:ubiquinone oxidoreductase (EC 1.3.5.1), encoded by Mlg_1332 or Mlg_1333 or Mlg_1334 or Mlg_1335. KEGG R02164.
- H(+) + oxalatosuccinate(3-) + NADPH ⇌ NADP(+) + isocitrate(3-) in the intracellular. Isocitrate:NADP+ oxidoreductase (EC 1.1.1.42), encoded by Mlg_0262 or Mlg_1121 or Mlg_0664. KEGG R01899.
- H2O + cis-aconitate(3-) ⇌ isocitrate(3-) in the intracellular. isocitrate hydro-lyase (cis-aconitate-forming) (EC 4.2.1.3), encoded by Mlg_1453 or Mlg_1454 or Mlg_2603. KEGG R01900.